KDO2-Lipid A biosynthesis in Bacteroides fragilis YCH46
Subsystem of Bacteroides_fragilis_YCH46_SEED_model (yw595/SEED), a genome-scale metabolic model of Bacteroides fragilis YCH46. It holds 7 reactions and 8 genes.

- H2O + Phosphoenolpyruvate + D-Arabinose5-phosphate => Phosphate + H+ + 3-Deoxy-D-manno-octulosonate8-phosphate in the cytosol. 2-Dehydro-3-deoxy-D-octonate-8-phosphate (EC 4.1.2.16), encoded by peg.1082.
- H2O + 3-Deoxy-D-manno-octulosonate8-phosphate => Phosphate + H+ + KDO in the cytosol. 3-Deoxy-D-manno-octulosonate-8-phosphate 8-phosphohydrolase (EC 3.1.3.45), encoded by peg.2440.
- CTP + KDO => PPi + CMP-KDO in the cytosol. CTP:3-deoxy-D-manno-octulosonate cytidylyltransferase (EC 2.7.7.38), encoded by peg.1941.
- D-Arabinose5-phosphate <=> D-Ribulose5-phosphate in the cytosol. D-Arabinose-5-phosphate ketol-isomerase (EC 5.3.1.13), encoded by peg.305.
- UDP-3-O-(beta-hydroxymyristoyl)-D-glucosamine + HMA => H+ + UDP-2,3-bis(3-hydroxytetradecanoyl)glucosamine + ACP in the cytosol. UDP-3-O-(3-hydroxymyristoyl)glucosamine acyltransferase (EC 2.3.1.-), encoded by peg.811.
- H2O + UDP-2,3-bis(3-hydroxytetradecanoyl)glucosamine => UMP + Lipid X in the cytosol. UDP-2,3-bis(3-hydroxytetradecanoyl)glucosamine diphosphatase (EC 3.6.1.-), encoded by peg.193.
- UDP-2,3-bis(3-hydroxytetradecanoyl)glucosamine + Lipid X <=> UDP + Lipid A disaccharide in the cytosol. UDP-2,3-bis(3-hydroxytetradecanoyl)-beta-D-glucosamine:2,3-bis-(3- (EC 2.4.1.182), encoded by (peg.2384) or (peg.603).